One subsystem of 978_or_mb1_mdr_rdr_dp_mb2_lib_bz_fix (JorgeAEP/JorgeEspejel_MasterThesis), a genome-scale metabolic model of an organism or community that the file does not name: 4 reactions and 4 genes.
The model file names no subsystems; reactions are grouped by the subsystem or pathway that their identifiers have in BiGG, VMH, KEGG or MetaCyc, so a group may be only a fragment of its pathway.

1. Adenylate kinase (d form)
   DAMP + DATP <-> 2 DADP  (cytosol)
   Genes: JMOCGI_01691

2. ADPglucose diphosphatase, EC 3.6.1.13, 3.6.1.21, 3.6.1.9
   ADPglucose + H2O -> AMP + D-Glucose 1-phosphate + 2 H+  (cytosol)

3. 3'-Phospho-5'-adenylyl sulfate 3'-phosphohydrolase, EC 3.1.3.7
   H2O + 3'-Phosphoadenylyl sulfate -> Adenosine 5'-phosphosulfate + Phosphate  (cytosol)
   Genes: JMOCGI_03837

4. Sulfate adenylyltransferase, EC 2.7.7.4
   ATP + H+ + Sulfate -> Adenosine 5'-phosphosulfate + Diphosphate  (cytosol)
   Genes: JMOCGI_01990 and JMOCGI_01991

Genes: JMOCGI_01691, JMOCGI_03837, JMOCGI_01990, JMOCGI_01991

Subsystem: Nucleotides